Cardiolipin Biosynthesis CL(20:4(5Z,8Z,11Z,14Z)/20:4(5Z,8Z,11Z,14Z)/18:1(9Z)/18:1(9Z)) (SMP0072121, PW073137)

Organism: Mus musculus
Category: Metabolic

Summary
Cardiolipin (CL) is an important component of the inner mitochondrial membrane where it constitutes about 20% of the total lipid composition. It is essential for the optimal function of numerous enzymes that are involved in mitochondrial energy metabolism (Wikipedia). Cardiolipin biosynthesis occurs mainly in the mitochondria, but there also exists an alternative synthesis route for CDP-diacylglycerol that takes place in the endoplasmic reticulum. This second route may supplement this pathway. All membrane-localized enzymes are coloured dark green in the image. First, dihydroxyacetone phosphate (or glycerone phosphate) from glycolysis is used by the cytosolic enzyme glycerol-3-phosphate dehydrogenase [NAD(+)] to synthesize sn-glycerol 3-phosphate. Second, the mitochondrial outer membrane enzyme glycerol-3-phosphate acyltransferase esterifies an acyl-group to the sn-1 position of sn-glycerol 3-phosphate to form 1-acyl-sn-glycerol 3-phosphate (lysophosphatidic acid or LPA). Third, the enzyme 1-acyl-sn-glycerol-3-phosphate acyltransferase converts LPA into phosphatidic acid (PA or 1,2-diacyl-sn-glycerol 3-phosphate) by esterifying an acyl-group to the sn-2 position of the glycerol backbone. PA is then transferred to the inner mitochondrial membrane to continue cardiolipin synthesis. Fourth, magnesium-dependent phosphatidate cytidylyltransferase catalyzes the conversion of PA into CDP-diacylglycerol. Fifth, CDP-diacylglycerol--glycerol-3-phosphate 3-phosphatidyltransferase synthesizes phosphatidylglycerophosphate (PGP). Sixth, phosphatidylglycerophosphatase and protein-tyrosine phosphatase dephosphorylates PGP to form phosphatidylglycerol (PG). Last, cardiolipin synthase catalyzes the synthesis of cardiolipin by transferring a phosphatidyl group from a second CDP-diacylglycerol to PG. It requires a divalent metal cation cofactor.

Reactions and transport
1. NADH + Dihydroxyacetone phosphate + Hydrogen Ion => NAD + Glycerol 3-phosphate; enzyme: Glycerol-3-phosphate dehydrogenase [NAD(+)], cytoplasmic (Gpd1)
2. Arachidonyl-CoA + Glycerol 3-phosphate => Coenzyme A + LPA(20:4(5Z,8Z,11Z,14Z)/0:0); enzyme: Glycerol-3-phosphate acyltransferase 1, mitochondrial (Gpam)
3. LPA(20:4(5Z,8Z,11Z,14Z)/0:0) + Arachidonyl-CoA => Coenzyme A + PA(20:4(5Z,8Z,11Z,14Z)/20:4(5Z,8Z,11Z,14Z)); enzyme: 1-acyl-sn-glycerol-3-phosphate acyltransferase epsilon (Agpat5)
4. Transport: PA(20:4(5Z,8Z,11Z,14Z)/20:4(5Z,8Z,11Z,14Z)) [Mitochondrial Outer Membrane] => PA(20:4(5Z,8Z,11Z,14Z)/20:4(5Z,8Z,11Z,14Z)) [Mitochondrial Inner Membrane]
5. Cytidine triphosphate + PA(20:4(5Z,8Z,11Z,14Z)/20:4(5Z,8Z,11Z,14Z)) => Pyrophosphate + CDP-DG(20:4(5Z,8Z,11Z,14Z)/20:4(5Z,8Z,11Z,14Z)); enzyme: Phosphatidate cytidylyltransferase 2 (Cds2); EC 2.7.7.41
6. CDP-DG(20:4(5Z,8Z,11Z,14Z)/20:4(5Z,8Z,11Z,14Z)) + Glycerol 3-phosphate => Cytidine monophosphate + PGP(20:4(5Z,8Z,11Z,14Z)/20:4(5Z,8Z,11Z,14Z)); enzyme: CDP-diacylglycerol--glycerol-3-phosphate 3-phosphatidyltransferase, mitochondrial (Pgs1); EC 2.7.8.5
7. Water + PGP(20:4(5Z,8Z,11Z,14Z)/20:4(5Z,8Z,11Z,14Z)) => Phosphate + PG(20:4(5Z,8Z,11Z,14Z)/20:4(5Z,8Z,11Z,14Z)); enzyme: Phosphatidylglycerophosphatase and protein-tyrosine phosphatase 1 (Ptpmt1)
8. CDP-DG(18:1(9Z)/18:1(9Z)) + PG(20:4(5Z,8Z,11Z,14Z)/20:4(5Z,8Z,11Z,14Z)) => Cytidine monophosphate + CL(20:4(5Z,8Z,11Z,14Z)/20:4(5Z,8Z,11Z,14Z)/18:1(9Z)/18:1(9Z)); enzyme: Cardiolipin synthase (CMP-forming) (Crls1)

Linked pathways
Glycolysis via Dihydroxyacetone phosphate

Proteins
Glycerol-3-phosphate acyltransferase 1, mitochondrial (Gpam, Q61586); Phosphatidylglycerophosphatase and protein-tyrosine phosphatase 1 (Ptpmt1, Q66GT5); CDP-diacylglycerol--glycerol-3-phosphate 3-phosphatidyltransferase, mitochondrial (Pgs1, Q8BHF7); Phosphatidate cytidylyltransferase 2 (Cds2, Q99L43); 1-acyl-sn-glycerol-3-phosphate acyltransferase epsilon (Agpat5, Q9D1E8); Cardiolipin synthase (CMP-forming) (Crls1, Q80ZM8); Glycerol-3-phosphate dehydrogenase [NAD(+)], cytoplasmic (Gpd1, P13707)

Metabolites
Arachidonyl-CoA; CDP-DG(18:1(9Z)/18:1(9Z)); CDP-DG(20:4(5Z,8Z,11Z,14Z)/20:4(5Z,8Z,11Z,14Z)); CL(20:4(5Z,8Z,11Z,14Z)/20:4(5Z,8Z,11Z,14Z)/18:1(9Z)/18:1(9Z)); Coenzyme A; Cytidine monophosphate; Cytidine triphosphate; Dihydroxyacetone phosphate; Glycerol 3-phosphate; Hydrogen Ion; LPA(20:4(5Z,8Z,11Z,14Z)/0:0); NAD; NADH; PA(20:4(5Z,8Z,11Z,14Z)/20:4(5Z,8Z,11Z,14Z)); PG(20:4(5Z,8Z,11Z,14Z)/20:4(5Z,8Z,11Z,14Z)); PGP(20:4(5Z,8Z,11Z,14Z)/20:4(5Z,8Z,11Z,14Z)); Phosphate; Pyrophosphate; Water